Cardiolipin Biosynthesis CL(18:1(9Z)/22:5(4Z,7Z,10Z,13Z,16Z)/22:6(4Z,7Z,10Z,13Z,16Z,19Z)/20:2(11Z,14Z)) (SMP0216070)

Organism: Homo sapiens
Category: Metabolite Pathway / Metabolic

Summary:
Cardiolipin (CL) is an important component of the inner mitochondrial membrane where it constitutes about 20% of the total lipid composition. It is essential for the optimal function of numerous enzymes that are involved in mitochondrial energy metabolism (Wikipedia). Cardiolipin biosynthesis occurs mainly in the mitochondria, but there also exists an alternative synthesis route for CDP-diacylglycerol that takes place in the endoplasmic reticulum. This second route may supplement this pathway. All membrane-localized enzymes are coloured dark green in the image. First, dihydroxyacetone phosphate (or glycerone phosphate) from glycolysis is used by the cytosolic enzyme glycerol-3-phosphate dehydrogenase [NAD(+)] to synthesize sn-glycerol 3-phosphate. Second, the mitochondrial outer membrane enzyme glycerol-3-phosphate acyltransferase esterifies an acyl-group to the sn-1 position of sn-glycerol 3-phosphate to form 1-acyl-sn-glycerol 3-phosphate (lysophosphatidic acid or LPA). Third, the enzyme 1-acyl-sn-glycerol-3-phosphate acyltransferase converts LPA into phosphatidic acid (PA or 1,2-diacyl-sn-glycerol 3-phosphate) by esterifying an acyl-group to the sn-2 position of the glycerol backbone. PA is then transferred to the inner mitochondrial membrane to continue cardiolipin synthesis. Fourth, magnesium-dependent phosphatidate cytidylyltransferase catalyzes the conversion of PA into CDP-diacylglycerol. Fifth, CDP-diacylglycerol--glycerol-3-phosphate 3-phosphatidyltransferase synthesizes phosphatidylglycerophosphate (PGP). Sixth, phosphatidylglycerophosphatase and protein-tyrosine phosphatase dephosphorylates PGP to form phosphatidylglycerol (PG). Last, cardiolipin synthase catalyzes the synthesis of cardiolipin by transferring a phosphatidyl group from a second CDP-diacylglycerol to PG. It requires a divalent metal cation cofactor.

Proteins:
Glycerol-3-phosphate dehydrogenase [NAD(+)], cytoplasmic (GPD1, P21695); 1-Acyl-sn-glycerol-3-phosphate acyltransferase epsilon (AGPAT5, Q9NUQ2); Phosphatidate cytidylyltransferase 2 (CDS2, O95674); CDP-diacylglycerol--glycerol-3-phosphate 3-phosphatidyltransferase, mitochondrial (PGS1, Q32NB8); Phosphatidylglycerophosphatase and protein-tyrosine phosphatase 1 (PTPMT1, Q8WUK0); Cardiolipin synthase (CRLS1, Q9UJA2); Glycerol-3-phosphate acyltransferase

Genes in the diagram:
GPAM

Metabolites:
CDP-DG(18:1(9Z)/22:5(4Z,7Z,10Z,13Z,16Z)); CDP-DG(22:6(4Z,7Z,10Z,13Z,16Z,19Z)/20:2(11Z,14Z)); Coenzyme A; Cytidine monophosphate; Cytidine triphosphate; Dihydroxyacetone phosphate; Glycerol 3-phosphate; Hydrogen Ion; LysoPA(18:1(9Z)/0:0); NAD; NADH; Oleoyl-CoA; Osbondoyl-CoA; PA(18:1(9Z)/22:5(4Z,7Z,10Z,13Z,16Z)); PG(16:0/16:0); PGP(18:1(9Z)/22:5(4Z,7Z,10Z,13Z,16Z)); Phosphate; Pyrophosphate; Water

Reactions among these elements:
1. Dihydroxyacetone phosphate + NADH => Glycerol 3-phosphate + NAD; catalyst: Glycerol-3-phosphate dehydrogenase [NAD(+)], cytoplasmic (GPD1)
2. Oleoyl-CoA + Glycerol 3-phosphate => Coenzyme A + LysoPA(18:1(9Z)/0:0); catalyst: Glycerol-3-phosphate acyltransferase (GPAM), glycerol-3-phosphate acyltransferase
3. LysoPA(18:1(9Z)/0:0) + Osbondoyl-CoA => PA(18:1(9Z)/22:5(4Z,7Z,10Z,13Z,16Z)) + Coenzyme A; catalyst: 1-Acyl-sn-glycerol-3-phosphate acyltransferase epsilon (AGPAT5)
4. Cytidine triphosphate + PA(18:1(9Z)/22:5(4Z,7Z,10Z,13Z,16Z)) => Pyrophosphate + CDP-DG(18:1(9Z)/22:5(4Z,7Z,10Z,13Z,16Z)); catalyst: Phosphatidate cytidylyltransferase 2 (CDS2)
5. CDP-DG(18:1(9Z)/22:5(4Z,7Z,10Z,13Z,16Z)) + Glycerol 3-phosphate => PGP(18:1(9Z)/22:5(4Z,7Z,10Z,13Z,16Z)) + Cytidine monophosphate; catalyst: CDP-diacylglycerol--glycerol-3-phosphate 3-phosphatidyltransferase, mitochondrial (PGS1)

References:
PMID 16678169, PMID 21173190, PMID 22409430, PMID 18238778, PMID 16460752, PMID 24549054, PMID 7772607, PMID 14702039, PMID 17974005